Cardiolipin Biosynthesis CL(i-14:0/19:0/i-19:0/i-20:0) (PW333925)

Organism: Mus musculus
Category: Metabolic
Propagated by homology from PW247476

Reactions among these elements:
1. Dihydroxyacetone phosphate + NADH => Glycerol 3-phosphate + NAD; catalysed by Glycerol-3-phosphate dehydrogenase [NAD(+)], cytoplasmic (Gpd1)
2. Isotetradecanoyl-CoA + Glycerol 3-phosphate => Coenzyme A + LysoPA(i-14:0/0:0); catalysed by Glycerol-3-phosphate acyltransferase

Proteins:
Glycerol-3-phosphate dehydrogenase [NAD(+)], cytoplasmic (Gpd1, P13707); Glycerol-3-phosphate dehydrogenase [NAD(+)], cytoplasmic (Gpd1, Q5DTS5); 1-Acyl-sn-glycerol-3-phosphate acyltransferase epsilon (Agpat5, Q9D1E8); 1-acyl-sn-glycerol-3-phosphate acyltransferase epsilon (Agpat5, Q8CGN6); Phosphatidate cytidylyltransferase 2 (Cds2, Q99L43); Phosphatidate cytidylyltransferase 2 (Cds2, Q6NSU1); CDP-diacylglycerol--glycerol-3-phosphate 3-phosphatidyltransferase, mitochondrial (Pgs1, Q8BHF7); CDP-diacylglycerol--glycerol-3-phosphate 3-phosphatidyltransferase, mitochondrial (Pgs1, Q8R4R7); Phosphatidylglycerophosphatase and protein-tyrosine phosphatase 1 (Ptpmt1, Q66GT5); Phosphatidylglycerophosphatase and protein-tyrosine phosphatase 1 (Ptpmt1, Q9D622); Glycerol-3-phosphate acyltransferase; Cardiolipin synthase

Genes in the diagram:
Gpam, Crls1

Metabolites:
CDP-DG(i-19:0/i-20:0); Coenzyme A; Cytidine monophosphate; Cytidine triphosphate; Dihydroxyacetone phosphate; Glycerol 3-phosphate; Hydrogen Ion; Isotetradecanoyl-CoA; LysoPA(i-14:0/0:0); NAD; NADH; Nonadecanoyl-CoA; PG(16:0/16:0); Phosphate; Pyrophosphate; Water

Description:
Cardiolipin (CL) is an important component of the inner mitochondrial membrane where it constitutes about 20% of the total lipid composition. It is essential for the optimal function of numerous enzymes that are involved in mitochondrial energy metabolism (Wikipedia). Cardiolipin biosynthesis occurs mainly in the mitochondria, but there also exists an alternative synthesis route for CDP-diacylglycerol that takes place in the endoplasmic reticulum. This second route may supplement this pathway. All membrane-localized enzymes are coloured dark green in the image. First, dihydroxyacetone phosphate (or glycerone phosphate) from glycolysis is used by the cytosolic enzyme glycerol-3-phosphate dehydrogenase [NAD(+)] to synthesize sn-glycerol 3-phosphate. Second, the mitochondrial outer membrane enzyme glycerol-3-phosphate acyltransferase esterifies an acyl-group to the sn-1 position of sn-glycerol 3-phosphate to form 1-acyl-sn-glycerol 3-phosphate (lysophosphatidic acid or LPA). Third, the enzyme 1-acyl-sn-glycerol-3-phosphate acyltransferase converts LPA into phosphatidic acid (PA or 1,2-diacyl-sn-glycerol 3-phosphate) by esterifying an acyl-group to the sn-2 position of the glycerol backbone. PA is then transferred to the inner mitochondrial membrane to continue cardiolipin synthesis. Fourth, magnesium-dependent phosphatidate cytidylyltransferase catalyzes the conversion of PA into CDP-diacylglycerol. Fifth, CDP-diacylglycerol--glycerol-3-phosphate 3-phosphatidyltransferase synthesizes phosphatidylglycerophosphate (PGP). Sixth, phosphatidylglycerophosphatase and protein-tyrosine phosphatase dephosphorylates PGP to form phosphatidylglycerol (PG). Last, cardiolipin synthase catalyzes the synthesis of cardiolipin by transferring a phosphatidyl group from a second CDP-diacylglycerol to PG. It requires a divalent metal cation cofactor.